Bile acid biosynthesis in an organism or community that the file does not name
Subsystem of cleanWorkspace (franciscozorrilla/Chalmers-iGEM2018), a genome-scale metabolic model of an organism or community that the file does not name. It holds 82 reactions.

reaction | equation | compartment | EC | gene rule | PMID
HMR_1581 | cholesterol + H+ + NADPH + oxygen => 7alpha-hydroxycholesterol + H2O + NADP+ | system | 1.14.13.17 | - | -
HMR_1584 | 7alpha-hydroxycholesterol + NAD+ => 7alpha-hydroxycholest-4-en-3-one + H+ + NADH | system | 1.1.1.181 | - | -
HMR_1590 | 7alpha-hydroxycholest-4-en-3-one + H+ + NADH + oxygen => 7alpha,12alpha-dihydroxycholest-4-en-3-one + H2O + NAD+ | system | 1.14.13.95 | - | -
HMR_1595 | 7alpha,12alpha-dihydroxycholest-4-en-3-one + H+ + NADPH => 7alpha,12alpha-dihydroxy-5beta-cholestan-3-one + NADP+ | system | 1.3.1.3, 1.3.99.6 | - | -
HMR_1599 | 7alpha,12alpha-dihydroxy-5beta-cholestan-3-one + H+ + NADPH => 5beta-cholestan-3alpha,7alpha,12alpha-triol + NADP+ | system | 1.1.1.50, 1.1.1.213 | - | -
HMR_1604 | 5beta-cholestan-3alpha,7alpha,12alpha-triol + H+ + NADPH + oxygen => 5beta-cholestane-3alpha,7alpha,12alpha,26-tetrol + H2O + NADP+ | system | 1.14.13.15 | - | -
HMR_1608 | 5beta-cholestane-3alpha,7alpha,12alpha,26-tetrol + NAD+ => 3alpha,7alpha,12alpha-trihydroxy-5beta-cholestan-26-al + H+ + NADH | system | 1.14.13.15 | - | -
HMR_1611 | 3alpha,7alpha,12alpha-trihydroxy-5beta-cholestan-26-al + H2O + NAD+ => 3alpha,7alpha,12alpha-trihydroxy-5beta-cholestanate + H+ + NADH | system | 1.14.13.15 | - | -
HMR_1624 | 3alpha,7alpha,12alpha-trihydroxy-5beta-cholestanate + ATP + CoA => 25(R)THCA-CoA + AMP + PPi | system | 6.2.1.7 | - | -
HMR_1632 | 25(R)THCA-CoA => 25(S)THCA-CoA | system | 5.1.99.4 | - | -
Acyl Coenzyme A Oxidase | 25(S)THCA-CoA + oxygen => 3alpha,7alpha,12alpha-trihydroxy-5beta-cholest-24-enoyl-CoA + H2O2 | system | 1.3.3.6 | - | -
HMR_1638 | 25(S)THCA-CoA + FADH2 + oxygen => 3alpha,7alpha,12alpha-trihydroxy-5beta-cholest-24-enoyl-CoA + FAD + 2 H2O | system | 1.3.3.6 | - | -
HMR_1614 | 3alpha,7alpha,12alpha-trihydroxy-5beta-cholestan-26-al + H+ + NADPH + oxygen => 3alpha,7alpha,12alpha-trihydroxy-5beta-cholestanate + H2O + NADP+ | system | 1.14.13.15 | - | -
HMR_1810 | 5beta-cholestan-3alpha,7alpha,12alpha-triol + H+ + NADPH + oxygen => 5beta-cholestane-3alpha,7alpha,12alpha,25-tetrol + H2O + NADP+ | system | 1.14.13.67 | - | -
HMR_1811 | 5beta-cholestane-3alpha,7alpha,12alpha,25-tetrol + H+ + NADPH + oxygen => 5beta-cholestane-3alpha,7alpha,12alpha,24s,25-pentol + H2O + NADP+ | system | 1.14.13.15 | - | -
HMR_1813 | 5beta-cholestane-3alpha,7alpha,12alpha,24s,25-pentol + NAD+ => 3alpha,7alpha,12alpha,25-tetrahydroxy-5beta-cholestane-24-one + H+ + NADH | system | 1.1.1.- | - | -
HMR_1815 | 5beta-cholestane-3alpha,7alpha,12alpha,25-tetrol + H+ + NADPH + oxygen => 5beta-cholestane-3alpha,7alpha,12alpha,23,25-pentol + H2O + NADP+ | system | 1.14.13.67 | - | -
HMR_1817 | 5beta-cholestane-3alpha,7alpha,12alpha,25-tetrol + H+ + NADPH + oxygen => 5beta-cholestane-3alpha,7alpha,12alpha,24r,25-pentol + H2O + NADP+ | system | 1.14.13.67 | - | -
HMR_1819 | 5beta-cholestane-3alpha,7alpha,12alpha,25-tetrol + H+ + NADPH + oxygen => 5beta-cholestane-3alpha,7alpha,12alpha,25,27-pentol + H2O + NADP+ | system | 1.14.13.67 | - | -
HMR_1673 | 7alpha-hydroxycholest-4-en-3-one + H+ + NADPH => 7alpha-hydroxy-5beta-cholestan-3-one + NADP+ | system | 1.3.1.3 | - | -
HMR_1676 | 7alpha-hydroxy-5beta-cholestan-3-one + H+ + NADPH => 5beta-cholestane-3alpha,7alpha-diol + NADP+ | system | 1.1.1.213, 1.1.1.50 | - | -
Cholestanetriol 26-Monooxygenase | 5beta-cholestane-3alpha,7alpha-diol + H+ + NADPH + oxygen => 5beta-cholestane-3alpha,7alpha,26-triol + H2O + NADP+ | system | 1.14.13.15 | - | -
HMR_1684 | 5beta-cholestane-3alpha,7alpha,26-triol + NAD+ => 3alpha,7alpha-dihydroxy-5beta-cholestan-26-al + H+ + NADH | system | 1.1.1.1, 1.14.13.15 | - | -
HMR_1692 | 3alpha,7alpha-dihydroxy-5beta-cholestan-26-al + H2O + NAD+ => 3alpha,7alpha-dihydroxy-5beta-cholestanate + H+ + NADH | system | 1.2.1.3 | - | -
HMR_1697 | 3alpha,7alpha-dihydroxy-5beta-cholestanate + ATP + CoA => 25(R)DHCA-CoA + AMP + PPi | system | 6.2.1.28, 6.2.1.7 | - | -
HMR_1703 | 25(R)DHCA-CoA <=> 25(S)DHCA-CoA | system | 5.1.99.4 | - | -
HMR_1704 | 25(S)DHCA-CoA + oxygen => 3alpha,7alpha-dihydroxy-5beta-cholest-24-enoyl-CoA + H2O2 | system | 1.17.99.3 | - | -
3Alpha, 7Alpha, 12Alpha-Trihydroxy-5Beta-Cholest-24-Enoyl Coenzyme A Hydratase | 3alpha,7alpha-dihydroxy-5beta-cholest-24-enoyl-CoA + H2O => (24R,25R)3alpha,7alpha,24-trihydroxy-5beta-cholestanoyl-CoA | system | 4.2.1.107 | - | -
HMR_1708 | (24R,25R)3alpha,7alpha,24-trihydroxy-5beta-cholestanoyl-CoA + NAD+ => 3alpha,7alpha-dihydroxy-24-oxo-5beta-cholestanoyl coa + H+ + NADH | system | 4.2.1.107 | - | -
HMR_1710 | 3alpha,7alpha-dihydroxy-24-oxo-5beta-cholestanoyl coa + CoA => chenodeoxycholoyl-CoA + propanoyl-CoA | system | 2.3.1.176, 2.3.1.154 | - | -
HMR_1718 | chenodeoxycholoyl-CoA + H2O => chenodiol + CoA | system | 3.1.2.2 | - | -
HMR_1726 | ATP + chenodiol + CoA => AMP + chenodeoxycholoyl-CoA + PPi | system | 6.2.1.7 | - | -
HMR_1729 | chenodiol + H+ + PAPS => PAP + sulfochenodeoxycholate | system | 2.8.2.14 | - | -
HMR_1730 | H2O + sulfochenodeoxycholate => chenodiol + H+ + sulfate | system | 3.1.6.2 | - | -
HMR_1693 | 3alpha,7alpha-dihydroxy-5beta-cholestan-26-al + H+ + NADPH + oxygen => 3alpha,7alpha-dihydroxy-5beta-cholestanate + H2O + NADP+ | system | 1.14.13.15 | - | -
HMR_1687 | 5beta-cholestane-3alpha,7alpha-diol + H+ + NADPH + oxygen => 5beta-cholestane-3alpha,7alpha,27-triol + H2O + NADP+ | system | 1.14.13.15 | - | -
HMR_1689 | 5beta-cholestane-3alpha,7alpha,27-triol + NAD+ => 3alpha,7alpha-dihydroxy-5beta-cholestan-27-al + H+ + NADH | system | 1.14.13.15 | - | -
HMR_1691 | 3alpha,7alpha-dihydroxy-5beta-cholestan-27-al + H+ + NADPH + oxygen => 3alpha,7alpha-dihydroxy-5beta-cholestanate + H2O + NADP+ | system | 1.14.13.15 | - | -
HMR_1652 | 3alpha,7alpha,12alpha-trihydroxy-5beta-24-oxocholestanoyl-CoA + CoA => choloyl-CoA + propanoyl-CoA | system | 2.3.1.16, 2.3.1.176 | - | -
HMR_1660 | choloyl-CoA + H2O => cholate + CoA | system | 3.1.2.27 | - | -
HMR_1831 | cholate + H2O + NADP+ => 3alpha,12alpha-dihydroxy-5beta-cholanate + H+ + NADPH + oxygen | system | 1.14.13.17 | - | -
HMR_1832 | 3alpha,12alpha-dihydroxy-5beta-cholanate + ATP + CoA => AMP + deoxycholoyl-CoA + PPi | system | 6.2.1.7 | - | -
Glycodeoxycholate Amidohydrolase | 3alpha,12alpha-dihydroxy-5beta-cholanate + glycine <=> glycodeoxycholate + H2O | system | 3.5.1.24 | - | -
HMR_1659 | ATP + H2O => ADP + phosphate | system | 3.6.3.9 | - | -
Cholesterol 24-Hydroxylase | cholesterol + H+ + NADPH + oxygen => 24-hydroxycholesterol + H2O + NADP+ | system | 1.14.13.98 | - | -
24-Hydroxycholesterol 7Alpha-Hydroxylase | 24-hydroxycholesterol + H+ + NADPH + oxygen => cholest-5-ene-3beta,7alpha,24(S)-triol + H2O + NADP+ | system | 1.14.13.99 | - | -
Cholest-5-Ene-3Beta, 7Alpha-Diol 3Beta-Dehydrogenase | cholest-5-ene-3beta,7alpha,24(S)-triol + NAD+ => 4-cholesten-7alpha,24(S)-diol-3-one + H+ + NADH | system | 1.1.1.181 | - | -
7Alpha-Hydroxycholest-4-En-3-One 12Alpha-Hydroxylase | 4-cholesten-7alpha,24(S)-diol-3-one + H+ + NADPH + oxygen => 4-cholesten-7alpha,12alpha,24(S)-triol-3-one + H2O + NADP+ | system | 1.14.13.95 | - | -
Delta4-3-Oxosteroid 5Beta-Reductase | 4-cholesten-7alpha,12alpha,24(S)-triol-3-one + H+ + NADPH => 5beta-cholestan-7alpha,12alpha,24(S)-triol-3-one + NADP+ | system | 1.3.1.3 | - | -
3Alpha-Hydroxysteroid 3-Dehydrogenase (Si-Specific) | 5beta-cholestan-7alpha,12alpha,24(S)-triol-3-one + H+ + NADPH => 5beta-cholestan-3alpha,7alpha,12alpha,24(S)-tetrol + NADP+ | system | 1.1.1.50 | - | -
Cholestanetriol 26-Monooxygenase | 5beta-cholestan-3alpha,7alpha,12alpha,24(S)-tetrol + H+ + NADPH + oxygen => 5beta-cholestan-3alpha,7alpha,12alpha,24(S),27-pentol + H2O + NADP+ | system | 1.14.13.15 | - | -
Cholestanetriol 26-Monooxygenase | 5beta-cholestan-3alpha,7alpha,12alpha,24(S),27-pentol + NADPH + oxygen => 3alpha,7alpha,12alpha,24(S)-tetrahydroxy-5beta-cholestan-27-al + H+ + H2O + NADP+ | system | 1.14.13.15 | - | -
Cholestanetriol 26-Monooxygenase | 3alpha,7alpha,12alpha,24(S)-tetrahydroxy-5beta-cholestan-27-al + 3 H+ + NADPH + oxygen => H2O + NADP+ + tetraHCA | system | 1.14.13.15 | - | -
Cholate Coenzyme A Ligase | ATP + CoA + tetraHCA => 25(R)TetraHCA-CoA + AMP + H2O + PPi | system | 6.2.1.7 | - | -
Alpha-Methylacyl Coenzyme A Racemase | 25(R)TetraHCA-CoA => (24R,25R)3alpha,7alpha,12alpha,24-tetrahydroxy-5beta-cholestanoyl-CoA | system | 5.1.99.4 | - | -
Delta4-3-Oxosteroid 5Beta-Reductase | 4-cholesten-7alpha,24(S)-diol-3-one + H+ + NADPH => 5beta-cholestan-7alpha,24(S)-diol-3-one + NADP+ | system | 1.3.1.3 | - | -
3Alpha-Hydroxysteroid 3-Dehydrogenase (Si-Specific) | 5beta-cholestan-7alpha,24(S)-diol-3-one + H+ + NADPH => 5beta-cholestan-3alpha,7alpha,24(S)-triol + NADP+ | system | 1.1.1.50 | - | -
Cholestanetriol 26-Monooxygenase | 5beta-cholestan-3alpha,7alpha,24(S)-triol + H+ + NADPH + oxygen => 5beta-cholestan-3alpha,7alpha,24(S),27-tetrol + H2O + NADP+ | system | 1.14.13.15 | - | -
Cholestanetriol 26-Monooxygenase | 5beta-cholestan-3alpha,7alpha,24(S),27-tetrol + NADPH + oxygen => 3alpha,7alpha,24(S)-trihydroxy-5beta-cholestan-27-al + H+ + H2O + NADP+ | system | 1.14.13.15 | - | -
Cholestanetriol 26-Monooxygenase | 3alpha,7alpha,24(S)-trihydroxy-5beta-cholestan-27-al + H+ + NADPH + oxygen => 3,7,24THCA + H2O + NADP+ | system | 1.14.13.15 | - | -
Cholate Coenzyme A Ligase | 3,7,24THCA + ATP + CoA + 2 H+ => 3,7,24THCA-CoA + AMP + H2O + PPi | system | 6.2.1.7 | - | -
Alpha-Methylacyl Coenzyme A Racemase | 3,7,24THCA-CoA => (24R,25R)3alpha,7alpha,24-trihydroxy-5beta-cholestanoyl-CoA | system | 5.1.99.4 | - | -
Cholestanetriol 26-Monooxygenase | cholesterol + H+ + NADPH + oxygen => 27-hydroxycholesterol + H2O + NADP+ | system | 1.14.13.15 | - | -
25/26-Hydroxycholesterol 7Alpha-Hydroxylase | 27-hydroxycholesterol + H+ + NADPH + oxygen => cholest-5-ene-3beta,7alpha,27-triol + H2O + NADP+ | system | 1.14.13.100 | - | -
Cholest-5-Ene-3Beta, 7Alpha-Diol 3Beta-Dehydrogenase | cholest-5-ene-3beta,7alpha,27-triol + NAD+ => 4-cholesten-7alpha,27-diol-3-one + H+ + NADH | system | 1.1.1.181 | - | -
HMR_1800 | cholest-5-ene-3beta,7alpha,27-triol + NADPH + oxygen => 3beta,7alpha-dihydroxy-5-cholestenoate + H+ + H2O + NADP+ | system | 1.14.13.15 | - | -
HMR_1796 | 3beta,7alpha-dihydroxy-5-cholestenoate + NAD+ => 7alpha-hydroxy-3-oxo-4-cholestenoic acid + H+ + NADH | system | 1.14.13.15 | - | -
HMR_1776 | cholesterol + H+ + NADPH + oxygen => 25-hydroxycholesterol + H2O + NADP+ | system | 1.14.99.38 | - | -
HMR_1777 | 25-hydroxycholesterol + H+ + NADPH + oxygen => cholest-5-ene-3beta,7alpha,25-triol + H2O + NADP+ | system | 1.14.13.100 | - | -
Cholesterol 25-Hydroxylase | cholesterol + H+ + NADPH + oxygen => 20-hydroxycholesterol + H2O + NADP+ | system | 1.14.99.38 | - | -
3Beta-Hydroxy-Delta5-Steroid Dehydrogenase | 20-hydroxycholesterol + NAD+ => 7alpha-hydroxycholest-4-en-3-one + H+ + NADH | system | 1.1.1.145, 5.3.3.1 | - | -
HMR_1784 | cholesterol + H+ + NADPH + oxygen => 26-hydroxycholesterol + H2O + NADP+ | system | 1.14.99.38 | - | -
HMR_1790 | 26-hydroxycholesterol + NAD+ => 3beta-hydroxy-5-cholestenal + H+ + NADH | system | 1.14.13.15 | - | -
HMR_1792 | 3beta-hydroxy-5-cholestenal + H+ + NADPH + oxygen => 3beta-hydroxy-5-cholestene-27-oate + H2O + NADP+ | system | 1.14.13.15 | - | -
HMR_1794 | 3beta-hydroxy-5-cholestene-27-oate + H+ + NADPH + oxygen => 3beta,7alpha-dihydroxy-5-cholestenoate + H2O + NADP+ | system | 1.14.13.15 | - | -
HMR_1797 | 26-hydroxycholesterol + H+ + NADPH + oxygen => cholest-5-ene-3beta,7alpha,27-triol + H2O + NADP+ | system | 1.14.13.- | - | -
HMR_1846 | glycolithocholate + PAPS => H+ + PAP + sulfoglycolithocholate | system | 2.8.2.14 | - | -
HMR_3908 | cysteine + oxygen => 3-sulfinoalanine | system | 1.13.11.20 | - | -
HMR_3910 | 3-sulfinoalanine => CO2 + hypotaurine | system | 4.1.1.15, 4.1.1.29 | - | -
HMR_4679 | cysteamine + oxygen <=> hypotaurine | system | 1.13.11.19 | - | -
HMR_8063 | 2 3-sulfinoalanine + oxygen => 2 L-cysteate | system | - | - | -
HMR_8065 | L-cysteate => CO2 + taurine | system | 4.1.1.15, 4.1.1.29 | - | -